# Degradation of aromatic compounds - Pseudoalteromonas sp. Bsw20308
KEGG pathway pbw01220
Organism: Pseudoalteromonas sp. Bsw20308 (Prokaryotes > Bacteria > other Gammaproteobacteria > Pseudoalteromonas)
Derived from the reference map by orthology, which does not show that the pathway is active here.
Class: Pathway map

[Reactions]
* 2-Hydroxymuconate <=> gamma-Oxalocrotonate (R03966, EC 5.3.2.6). Catalysed by 4-oxalocrotonate tautomerase: D172_020950.
* 2-Hydroxy-5-methyl-cis,cis-muconate <=> 2-Oxo-5-methyl-cis-muconate (R05389, EC 5.3.2.6). Catalysed by 4-oxalocrotonate tautomerase: D172_020950.
* trans-Cinnamate => cis-3-(3-Carboxyethenyl)-3,5-cyclohexadiene-1,2-diol. trans-Cinnamate + Oxygen + NADH + H+ <=> cis-3-(3-Carboxyethenyl)-3,5-cyclohexadiene-1,2-diol + NAD+ (R06783, EC 1.14.12.19). Catalysed by 3-phenylpropionate/trans-cinnamate dioxygenase ferredoxin reductase component: D172_009455.
* 5-Carboxymethyl-2-hydroxymuconate <=> 5-Carboxy-2-oxohept-3-enedioate (R04379, EC 5.3.3.10). Catalysed by 5-carboxymethyl-2-hydroxymuconate isomerase: D172_002085.
* Phenol => 4-Hydroxybenzoate. 4-Hydroxybenzoate <=> Phenol + CO2 (R01238, EC 4.1.1.61). Catalysed by flavin prenyltransferase: D172_014010.
* epsilon-Caprolactone => 6-Hydroxyhexanoic acid. epsilon-Caprolactone + H2O <=> 6-Hydroxyhexanoic acid (R03751, EC 3.1.1.17). Catalysed by gluconolactonase: D172_007480, D172_009475.
* Phenylpropanoate => cis-3-(Carboxy-ethyl)-3,5-cyclo-hexadiene-1,2-diol. Phenylpropanoate + Oxygen + NADH + H+ <=> cis-3-(Carboxy-ethyl)-3,5-cyclo-hexadiene-1,2-diol + NAD+ (R06782, EC 1.14.12.19). Catalysed by 3-phenylpropionate/trans-cinnamate dioxygenase ferredoxin reductase component: D172_009455.
* 1-Hydroxymethylnaphthalene => 1-Naphthaldehyde. 1-Hydroxymethylnaphthalene + NAD+ <=> 1-Naphthaldehyde + NADH + H+ (R06917, EC 1.1.1.1). Catalysed by S-(hydroxymethyl)glutathione dehydrogenase / alcohol dehydrogenase: D172_009630; alcohol dehydrogenase, propanol-preferring: D172_019890.
* (2-Naphthyl)methanol => 2-Naphthaldehyde. (2-Naphthyl)methanol + NAD+ <=> 2-Naphthaldehyde + NADH + H+ (R06927, EC 1.1.1.1). Catalysed by S-(hydroxymethyl)glutathione dehydrogenase / alcohol dehydrogenase: D172_009630; alcohol dehydrogenase, propanol-preferring: D172_019890.
